# Fatty acid metabolism - Blautia liquoris
KEGG pathway bliq01212
Organism: Blautia liquoris (Prokaryotes > Bacteria > Clostridia > Blautia)
Projected from a reference pathway through KEGG orthologs, so not all of it need apply to this organism.
Only part of this genome's gene assignments is listed here.
Class: Pathway map

[Fatty acid biosynthesis, elongation (module M00083, complete in this genome)]
1) Acetyl-[acyl-carrier protein] + Malonyl-[acyl-carrier protein] => Acetoacetyl-[acp]. Acetyl-[acyl-carrier protein] + Malonyl-[acyl-carrier protein] <=> Acetoacetyl-[acp] + CO2 + Acyl-carrier protein (R04355, EC 2.3.1.179). Catalysed by 3-oxoacyl-[acyl-carrier-protein] synthase II: fabF (INP51_00190).
2) Acetoacetyl-[acp] => (3R)-3-Hydroxybutanoyl-[acyl-carrier protein]. (3R)-3-Hydroxybutanoyl-[acyl-carrier protein] + NADP+ <=> Acetoacetyl-[acp] + NADPH + H+ (R04533, EC 1.1.1.100). Catalysed by 3-oxoacyl-[acyl-carrier protein] reductase: INP51_11395.
3) (3R)-3-Hydroxybutanoyl-[acyl-carrier protein] => But-2-enoyl-[acyl-carrier protein]. (3R)-3-Hydroxybutanoyl-[acyl-carrier protein] <=> But-2-enoyl-[acyl-carrier protein] + H2O (R04428, EC 4.2.1.59). Catalysed by 3-hydroxyacyl-[acyl-carrier-protein] dehydratase: fabZ (INP51_00200).
4) But-2-enoyl-[acyl-carrier protein] => Butyryl-[acp]. Butyryl-[acp] + NAD+ <=> But-2-enoyl-[acyl-carrier protein] + NADH + H+ (R04429, EC 1.3.1.9). Catalysed by enoyl-[acyl-carrier protein] reductase II: fabK (INP51_00175).
5) Butyryl-[acp] + Malonyl-[acyl-carrier protein] => 3-Oxohexanoyl-[acp]. Butyryl-[acp] + Malonyl-[acyl-carrier protein] <=> 3-Oxohexanoyl-[acp] + CO2 + Acyl-carrier protein (R04952, EC 2.3.1.179). Catalysed by 3-oxoacyl-[acyl-carrier-protein] synthase II: fabF.
6) 3-Oxohexanoyl-[acp] => (3R)-3-Hydroxyhexanoyl-[acyl-carrier protein]. (3R)-3-Hydroxyhexanoyl-[acyl-carrier protein] + NADP+ <=> 3-Oxohexanoyl-[acp] + NADPH + H+ (R04953, EC 1.1.1.100). Catalysed by 3-oxoacyl-[acyl-carrier protein] reductase: INP51_11395.
7) (3R)-3-Hydroxyhexanoyl-[acyl-carrier protein] => trans-Hex-2-enoyl-[acp]. (3R)-3-Hydroxyhexanoyl-[acyl-carrier protein] <=> trans-Hex-2-enoyl-[acp] + H2O (R04954, EC 4.2.1.59). Catalysed by 3-hydroxyacyl-[acyl-carrier-protein] dehydratase: fabZ.
8) trans-Hex-2-enoyl-[acp] => Hexanoyl-[acp]. Hexanoyl-[acp] + NAD+ <=> trans-Hex-2-enoyl-[acp] + NADH + H+ (R04955, EC 1.3.1.9). Catalysed by enoyl-[acyl-carrier protein] reductase II: fabK.
9) Hexanoyl-[acp] + Malonyl-[acyl-carrier protein] => 3-Oxooctanoyl-[acp]. Hexanoyl-[acp] + Malonyl-[acyl-carrier protein] <=> 3-Oxooctanoyl-[acp] + CO2 + Acyl-carrier protein (R04957, EC 2.3.1.179). Catalysed by 3-oxoacyl-[acyl-carrier-protein] synthase II: fabF.
10) 3-Oxooctanoyl-[acp] => (3R)-3-Hydroxyoctanoyl-[acyl-carrier protein]. (3R)-3-Hydroxyoctanoyl-[acyl-carrier protein] + NADP+ <=> 3-Oxooctanoyl-[acp] + NADPH + H+ (R04536, EC 1.1.1.100). Catalysed by 3-oxoacyl-[acyl-carrier protein] reductase: INP51_11395.
11) (3R)-3-Hydroxyoctanoyl-[acyl-carrier protein] => trans-Oct-2-enoyl-[acp]. (3R)-3-Hydroxyoctanoyl-[acyl-carrier protein] <=> trans-Oct-2-enoyl-[acp] + H2O (R04537, EC 4.2.1.59). Catalysed by 3-hydroxyacyl-[acyl-carrier-protein] dehydratase: fabZ.
12) trans-Oct-2-enoyl-[acp] => Octanoyl-[acp]. Octanoyl-[acp] + NAD+ <=> trans-Oct-2-enoyl-[acp] + NADH + H+ (R04958, EC 1.3.1.9). Catalysed by enoyl-[acyl-carrier protein] reductase II: fabK.
13) Octanoyl-[acp] + Malonyl-[acyl-carrier protein] => 3-Oxodecanoyl-[acp]. Octanoyl-[acp] + Malonyl-[acyl-carrier protein] <=> 3-Oxodecanoyl-[acp] + CO2 + Acyl-carrier protein (R04960, EC 2.3.1.179). Catalysed by 3-oxoacyl-[acyl-carrier-protein] synthase II: fabF.
14) 3-Oxodecanoyl-[acp] => (3R)-3-Hydroxydecanoyl-[acyl-carrier protein]. (3R)-3-Hydroxydecanoyl-[acyl-carrier protein] + NADP+ <=> 3-Oxodecanoyl-[acp] + NADPH (R04534, EC 1.1.1.100). Catalysed by 3-oxoacyl-[acyl-carrier protein] reductase: INP51_11395.
15) (3R)-3-Hydroxydecanoyl-[acyl-carrier protein] => trans-Dec-2-enoyl-[acp]. (3R)-3-Hydroxydecanoyl-[acyl-carrier protein] <=> trans-Dec-2-enoyl-[acp] + H2O (R04535, EC 4.2.1.59). Catalysed by 3-hydroxyacyl-[acyl-carrier-protein] dehydratase: fabZ.
16) trans-Dec-2-enoyl-[acp] => Decanoyl-[acp]. Decanoyl-[acp] + NAD+ <=> trans-Dec-2-enoyl-[acp] + NADH + H+ (R04961, EC 1.3.1.9). Catalysed by enoyl-[acyl-carrier protein] reductase II: fabK.
17) Decanoyl-[acp] + Malonyl-[acyl-carrier protein] => 3-Oxododecanoyl-[acp]. Decanoyl-[acp] + Malonyl-[acyl-carrier protein] <=> 3-Oxododecanoyl-[acp] + CO2 + Acyl-carrier protein (R04963, EC 2.3.1.179). Catalysed by 3-oxoacyl-[acyl-carrier-protein] synthase II: fabF.
18) 3-Oxododecanoyl-[acp] => (3R)-3-Hydroxydodecanoyl-[acyl-carrier protein]. (3R)-3-Hydroxydodecanoyl-[acyl-carrier protein] + NADP+ <=> 3-Oxododecanoyl-[acp] + NADPH + H+ (R04964, EC 1.1.1.100). Catalysed by 3-oxoacyl-[acyl-carrier protein] reductase: INP51_11395.
19) (3R)-3-Hydroxydodecanoyl-[acyl-carrier protein] => trans-Dodec-2-enoyl-[acp]. (3R)-3-Hydroxydodecanoyl-[acyl-carrier protein] <=> trans-Dodec-2-enoyl-[acp] + H2O (R04965, EC 4.2.1.59). Catalysed by 3-hydroxyacyl-[acyl-carrier-protein] dehydratase: fabZ.
20) trans-Dodec-2-enoyl-[acp] => Dodecanoyl-[acyl-carrier protein]. Dodecanoyl-[acyl-carrier protein] + NAD+ <=> trans-Dodec-2-enoyl-[acp] + NADH + H+ (R04724, EC 1.3.1.9). Catalysed by enoyl-[acyl-carrier protein] reductase II: fabK.
21) Dodecanoyl-[acyl-carrier protein] + Malonyl-[acyl-carrier protein] => 3-Oxotetradecanoyl-[acp]. Dodecanoyl-[acyl-carrier protein] + Malonyl-[acyl-carrier protein] <=> 3-Oxotetradecanoyl-[acp] + CO2 + Acyl-carrier protein (R04726, EC 2.3.1.179). Catalysed by 3-oxoacyl-[acyl-carrier-protein] synthase II: fabF.
22) 3-Oxotetradecanoyl-[acp] => (3R)-3-Hydroxytetradecanoyl-[acyl-carrier protein]. (3R)-3-Hydroxytetradecanoyl-[acyl-carrier protein] + NADP+ <=> 3-Oxotetradecanoyl-[acp] + NADPH + H+ (R04566, EC 1.1.1.100). Catalysed by 3-oxoacyl-[acyl-carrier protein] reductase: INP51_11395.
23) (3R)-3-Hydroxytetradecanoyl-[acyl-carrier protein] => trans-Tetradec-2-enoyl-[acp]. (3R)-3-Hydroxytetradecanoyl-[acyl-carrier protein] <=> trans-Tetradec-2-enoyl-[acp] + H2O (R04568, EC 4.2.1.59). Catalysed by 3-hydroxyacyl-[acyl-carrier-protein] dehydratase: fabZ.
24) trans-Tetradec-2-enoyl-[acp] => Tetradecanoyl-[acp]. Tetradecanoyl-[acp] + NAD+ <=> trans-Tetradec-2-enoyl-[acp] + NADH + H+ (R04966, EC 1.3.1.9). Catalysed by enoyl-[acyl-carrier protein] reductase II: fabK.
25) Tetradecanoyl-[acp] + Malonyl-[acyl-carrier protein] => 3-Oxohexadecanoyl-[acp]. Tetradecanoyl-[acp] + Malonyl-[acyl-carrier protein] <=> 3-Oxohexadecanoyl-[acp] + CO2 + Acyl-carrier protein (R04968, EC 2.3.1.179). Catalysed by 3-oxoacyl-[acyl-carrier-protein] synthase II: fabF.
26) 3-Oxohexadecanoyl-[acp] => (3R)-3-Hydroxypalmitoyl-[acyl-carrier protein]. (3R)-3-Hydroxypalmitoyl-[acyl-carrier protein] + NADP+ <=> 3-Oxohexadecanoyl-[acp] + NADPH + H+ (R04543, EC 1.1.1.100). Catalysed by 3-oxoacyl-[acyl-carrier protein] reductase: INP51_11395.
27) (3R)-3-Hydroxypalmitoyl-[acyl-carrier protein] => trans-Hexadec-2-enoyl-[acp]. (3R)-3-Hydroxypalmitoyl-[acyl-carrier protein] <=> trans-Hexadec-2-enoyl-[acp] + H2O (R04544, EC 4.2.1.59). Catalysed by 3-hydroxyacyl-[acyl-carrier-protein] dehydratase: fabZ.
28) trans-Hexadec-2-enoyl-[acp] => Hexadecanoyl-[acp]. Hexadecanoyl-[acp] + NAD+ <=> trans-Hexadec-2-enoyl-[acp] + NADH + H+ (R04969, EC 1.3.1.9). Catalysed by enoyl-[acyl-carrier protein] reductase II: fabK.

[Further reactions]
* Acetyl-CoA => Malonyl-CoA. ATP + Acetyl-CoA + HCO3- <=> ADP + Orthophosphate + Malonyl-CoA (R00742, EC 6.4.1.2). Catalysed by acetyl-CoA carboxylase biotin carboxyl carrier protein: accB (INP51_00195).
* Malonyl-CoA => Malonyl-[acyl-carrier protein]. Malonyl-CoA + Acyl-carrier protein <=> CoA + Malonyl-[acyl-carrier protein] (R01626, EC 2.3.1.39). Catalysed by [acyl-carrier-protein] S-malonyltransferase: fabD (INP51_00180).
* Hexadecanoyl-[acp] => 3-Oxostearoyl-[acp]. Hexadecanoyl-[acp] + Malonyl-[acyl-carrier protein] <=> 3-Oxostearoyl-[acp] + Acyl-carrier protein + CO2 (R07762, EC 2.3.1.179). Catalysed by 3-oxoacyl-[acyl-carrier-protein] synthase II: fabF.
* 3-Oxostearoyl-[acp] => (3R)-3-Hydroxyoctadecanoyl-[acyl-carrier protein]. 3-Oxostearoyl-[acp] + NADPH + H+ <=> (3R)-3-Hydroxyoctadecanoyl-[acyl-carrier protein] + NADP+ (R07763, EC 1.1.1.100). Catalysed by 3-oxoacyl-[acyl-carrier protein] reductase: INP51_11395.
* (3R)-3-Hydroxyoctadecanoyl-[acyl-carrier protein] => (2E)-Octadecenoyl-[acp]. (3R)-3-Hydroxyoctadecanoyl-[acyl-carrier protein] <=> (2E)-Octadecenoyl-[acp] + H2O (R07764, EC 2.3.1.-, 4.2.1.-). Catalysed by 3-hydroxyacyl-[acyl-carrier-protein] dehydratase: fabZ.
* (2E)-Octadecenoyl-[acp] => Octadecanoyl-[acyl-carrier protein]. (2E)-Octadecenoyl-[acp] + NADH + H+ <=> Octadecanoyl-[acyl-carrier protein] + NAD+ (R07765, EC 1.3.1.9). Catalysed by enoyl-[acyl-carrier protein] reductase II: fabK.

[Modules complete in this genome]
* Fatty acid biosynthesis, elongation (M00083)
